One subsystem of Path2Models BMID000000141906, a genome-scale metabolic model of Aggregatibacter actinomycetemcomitans serotype C (strain D11S-1): 1 reaction and 1 gene.
The model assigns no subsystems; reactions are grouped by the KEGG pathway of their KEGG reaction, so a group may be only a fragment of its pathway. Arrows are two-way because the pipeline did not curate directions.

1. Chloroacetic acid halidohydrolase, EC 3.8.1.10, 3.8.1.2, 3.8.1.3, 3.8.1.9
   H(+) + glycolate + Cl(-) <=> chloroacetate + H2O  (intracellular)
   Genes: D11S_0593

Subsystem: Chlorocyclohexane and chlorobenzene degradation